One subsystem of GramPositive.modeltemplate (Tjmoutinho/Lactobacillus), a genome-scale metabolic model of Lactiplantibacillus plantarum WCFS1: 8 reactions and 8 genes.
The model file names no subsystems; reactions are grouped by the subsystem or pathway that their identifiers have in BiGG, VMH, KEGG or MetaCyc, so a group may be only a fragment of its pathway.

1. 2-Amino-4-hydroxy-6-(erythro-1,2,3-trihydroxypropyl) dihydropteridine triphosphate phosphohydrolase (alkaline optimum), EC 3.1.3.1
   3 H2O + 7,8-Dihydroneopterin 3'-triphosphate => 3 Phosphate + 3 H+ + Dihydroneopterin  (cytosol)
   Genes: fig|220668.9.peg.1775

2. 2-amino-4-hydroxy-6-(D-erythro-1,2,3-trihydroxypropyl)-7,8-dihydropteridine glycolaldehyde-lyase, EC 4.1.2.25
   Dihydroneopterin <=> Glycolaldehyde + 6-hydroxymethyl dihydropterin  (cytosol)
   Genes: 220668_._9_._peg_._2755

3. ATP:2-amino-4-hydroxy-6-hydroxymethyl-7,8-dihydropteridine 6'-pyrophosphotransferase, EC 2.7.6.3
   ATP + 6-hydroxymethyl dihydropterin <=> AMP + H+ + 2-Amino-4-hydroxy-6-hydroxymethyl-7-8-dihydropteridinediphosphate  (cytosol)
   Genes: 220668_._9_._peg_._2754

4. 2-amino-4-hydroxy-6-hydroxymethyl-7,8-dihydropteridine-diphosphate:4-aminobenzoate 2-amino-4-hydroxydihydropteridine-6-methenyltransferase, EC 2.5.1.15
   ABEE + 2-Amino-4-hydroxy-6-hydroxymethyl-7-8-dihydropteridinediphosphate => PPi + H+ + Dihydropteroate  (cytosol)
   Genes: 220668_._9_._peg_._2750 or 220668_._9_._peg_._1720

5. 2-amino-4-hydroxy-6-hydroxymethyl-7,8-dihydropteridine:4-aminobenzoate 2-amino-4-hydroxydihydropteridine-6-methenyltransferase, EC 2.5.1.15
   ABEE + 6-hydroxymethyl dihydropterin <=> H2O + Dihydropteroate  (cytosol)
   Genes: 220668_._9_._peg_._2750 or 220668_._9_._peg_._1720

6. 7,8-dihydropteroate:L-glutamate ligase (ADP-forming), EC 6.3.2.12, 6.3.2.17
   ATP + L-Glutamate + Dihydropteroate => ADP + Phosphate + H+ + Dihydrofolate  (cytosol)
   Genes: (220668_._9_._peg_._1962 or 220668_._9_._peg_._2752) and (220668_._9_._peg_._1962 or 220668_._9_._peg_._2752)

7. chorismate:L-glutamine aminotransferase, EC 2.6.1.85
   L-Glutamine + Chorismate <=> L-Glutamate + ADC  (cytosol)
   Genes: fig|220668.9.peg.1394

8. Tetrahydrofolate:L-glutamate gamma-ligase (ADP-forming), EC 6.3.2.17
   ATP + L-Glutamate + Tetrahydrofolate => ADP + Phosphate + H+ + THF-L-glutamate  (cytosol)
   Genes: (220668_._9_._peg_._1962 or 220668_._9_._peg_._2752) and (220668_._9_._peg_._1962 or 220668_._9_._peg_._2752)

Subsystem: Folate biosynthesis